Glycine and Serine Metabolism in Staphylococcus aureus subsp. aureus USA300
Subsystem of Staphylococcus_aureus_subsp._aureus_USA300_TCH1516_GCF_000017085.1 (wupeng1998/PEAR), a genome-scale metabolic model of Staphylococcus aureus subsp. aureus USA300. It holds 9 reactions and 9 genes.
The model file names no subsystems; reactions are grouped by the subsystem or pathway that their identifiers have in BiGG, VMH, KEGG or MetaCyc, so a group may be only a fragment of its pathway.

1. Phosphoglycerate dehydrogenase, EC 1.1.1.399, 1.1.1.95
   3-Phospho-D-glycerate + NAD+ -> 3-Phosphohydroxypyruvate + H+ + NADH  (cytosol)
   Genes: WP_000808845.1

2. Phosphoserine transaminase, EC 2.6.1.52
   3-Phosphohydroxypyruvate + L-Glutamate -> 2-Oxoglutarate + O-Phospho-L-serine  (cytosol)
   Genes: WP_000291415.1

3. Phosphoserine phosphatase (L-serine), EC 3.1.3.3
   H2O + O-Phospho-L-serine -> Phosphate + L-Serine  (cytosol)
   Genes: WP_000721707.1

4. Glycine hydroxymethyltransferase, reversible, EC 2.1.2.1
   L-Serine + 5,6,7,8-Tetrahydrofolate <-> Glycine + H2O + 5,10-Methylenetetrahydrofolate  (cytosol)
   Genes: WP_000120500.1

5. Glycine C-acetyltransferase, EC 2.3.1.29, 2.3.1.37
   Acetyl-CoA + Glycine <-> L-2-Amino-3-oxobutanoate + CoA  (cytosol)
   Genes: WP_000250824.1

6. Alanine glyoxylate aminotransferase  irreversible, EC 2.6.1.44
   1198 L-Alanine + 1198 Glyoxylate <-> 1198 Glycine + 1198 Pyruvate  (cytosol)
   Genes: WP_000291415.1

7. L-serine deaminase, EC 4.1.99.1, 4.3.1.15, 4.3.1.17, 4.3.1.19
   L-Serine -> Ammonium + Pyruvate  (cytosol)
   Genes: WP_000460421.1 and WP_001140234.1

8. L-threonine dehydrogenase, EC 1.1.1.1, 1.1.1.103
   NAD+ + L-Threonine -> L-2-Amino-3-oxobutanoate + H+ + NADH  (cytosol)
   Genes: WP_000723301.1

9. Homoserine dehydrogenase  NADH   irreversible, EC 1.1.1.3
   L-Aspartate 4-semialdehyde + H+ + NADH <-> L-Homoserine + NAD+  (cytosol)
   Genes: WP_000735864.1